Pathway: Lysine degradation - Shewanella sp. MR-7
KEGG pathway shm00310
Organism: Shewanella sp. MR-7 (Prokaryotes > Bacteria > other Gammaproteobacteria > Shewanella)
The steps and any description are KEGG's general ones. This genome's genes are matched to them by orthology.
Only part of this genome's gene assignments is listed here.
Class: Metabolism > Amino acid metabolism

Reactions:
5-Aminopentanoate <=> 5-Oxopentanoate. 5-Aminopentanoate + 2-Oxoglutarate <=> 5-Oxopentanoate + L-Glutamate (R02274, EC 2.6.1.48). Catalysed by 4-aminobutyrate aminotransferase / (S)-3-amino-2-methylpropionate transaminase / 5-aminovalerate transaminase: Shewmr7_2994.
5-Oxopentanoate <=> Glutarate. 5-Oxopentanoate + NAD+ + H2O <=> Glutarate + NADH + H+ (R02401, EC 1.2.1.20). Catalysed by succinate-semialdehyde dehydrogenase / glutarate-semialdehyde dehydrogenase: Shewmr7_2995.
Crotonoyl-CoA => (S)-3-Hydroxybutanoyl-CoA. (S)-3-Hydroxybutanoyl-CoA <=> Crotonoyl-CoA + H2O (R03026, EC 4.2.1.17). Catalysed by 3-hydroxyacyl-CoA dehydrogenase / enoyl-CoA hydratase / 3-hydroxybutyryl-CoA epimerase: Shewmr7_1473; 3-hydroxyacyl-CoA dehydrogenase / enoyl-CoA hydratase / 3-hydroxybutyryl-CoA epimerase / enoyl-CoA isomerase: Shewmr7_0016.
(S)-3-Hydroxybutanoyl-CoA <=> Acetoacetyl-CoA. (S)-3-Hydroxybutanoyl-CoA + NAD+ <=> Acetoacetyl-CoA + NADH + H+ (R01975, EC 1.1.1.35). Catalysed by 3-hydroxyacyl-CoA dehydrogenase / enoyl-CoA hydratase / 3-hydroxybutyryl-CoA epimerase: Shewmr7_1473; 3-hydroxyacyl-CoA dehydrogenase / enoyl-CoA hydratase / 3-hydroxybutyryl-CoA epimerase / enoyl-CoA isomerase: Shewmr7_0016.
Acetoacetyl-CoA => Acetyl-CoA. 2 Acetyl-CoA <=> CoA + Acetoacetyl-CoA (R00238, EC 2.3.1.9). Catalysed by acetyl-CoA C-acetyltransferase: Shewmr7_2664.
[Dihydrolipoyllysine-residue succinyltransferase] S-glutaryldihydrolipoyllysine => Glutaryl-CoA. Glutaryl-CoA + Enzyme N6-(dihydrolipoyl)lysine <=> CoA + [Dihydrolipoyllysine-residue succinyltransferase] S-glutaryldihydrolipoyllysine (R02571, EC 2.3.1.61). Catalysed by 2-oxoglutarate dehydrogenase E2 component (dihydrolipoamide succinyltransferase): Shewmr7_1711.
Enzyme N6-(dihydrolipoyl)lysine => Enzyme N6-(lipoyl)lysine. Enzyme N6-(dihydrolipoyl)lysine + NAD+ <=> Enzyme N6-(lipoyl)lysine + NADH + H+ (R07618, EC 1.8.1.4). Catalysed by dihydrolipoyl dehydrogenase: Shewmr7_3597.
